One subsystem of agita_genomic (mishakula-group/Dechloromonas_agitata_GSM), a genome-scale metabolic model of an organism or community that the file does not name: 3 reactions and 3 genes.

reaction | equation | compartment | EC | gene rule | PMID
Tryptamine:oxygen oxidoreductase(deaminating) | H2O-c0 + O2-c0 + Tryptamine-c0 => H2O2-c0 + NH3-c0 + Indoleacetaldehyde-c0 | cytosol | 1.4.3.4, 1.4.3.9 | NZ_KI912532_1_389072_387834 | -
p-cumic alcohol:NAD+ oxidoreductase | H2O-c0 + NAD-c0 + Betaine aldehyde-c0 => 2 H+-c0 + NADH-c0 + BET-c0 | cytosol | 1.2.1.8 | NZ_KI912532_1_1338042_1336603 or NZ_KI912532_1_1972421_1970919 | - Closed in the default model.
p-Cumic alcohol:NADP+ oxidoreductase | H2O-c0 + NADP-c0 + Betaine aldehyde-c0 <=> 2 H+-c0 + NADPH-c0 + BET-c0 | cytosol | 1.2.1.8 | NZ_KI912532_1_1338042_1336603 or NZ_KI912532_1_1972421_1970919 | -

Genes: NZ_KI912532_1_389072_387834, NZ_KI912532_1_1338042_1336603, NZ_KI912532_1_1972421_1970919

Subsystem: beta-alanine biosynthesis I